One subsystem of universe_draft (cdanielmachado/carveme), a genome-scale metabolic model of an organism or community that the file does not name: 402 reactions (part 1 of 2).
The model file names no subsystems; reactions are grouped by the subsystem or pathway that their identifiers have in BiGG, VMH, KEGG or MetaCyc, so a group may be only a fragment of its pathway.

1. 2AOBUTtm
   L-2-Amino-3-oxobutanoate [cytosol] <=> L-2-Amino-3-oxobutanoate [mitochondria]

2. 2  hydroxymethyl phenol transport inout via proton symport
   H+ [extracellular space] + 2 Hydroxymethyl phenol [extracellular space] <=> H+ [cytosol] + 2 Hydroxymethyl phenol [cytosol]

3. 2 Phosphoglycolate transport inout via proton symport
   H+ [extracellular space] + 2-Phosphoglycolate [extracellular space] <=> 2-Phosphoglycolate [cytosol] + H+ [cytosol]

4. 3 aminobutyrate transport in via proton symport
   H+ [extracellular space] + 3 aminobutanoic acid [extracellular space] <=> H+ [cytosol] + 3 aminobutanoic acid [cytosol]

5. 3  AMP transport inout via proton symport
   3'-AMP [extracellular space] + H+ [extracellular space] <=> H+ [cytosol] + 3'-AMP [cytosol]

6. 3  CMP transport in via proton symport
   3'-cmp [extracellular space] + H+ [extracellular space] <=> H+ [cytosol] + 3'-cmp [cytosol]

7. Guanosine 3  phsophate transport inout via proton symport
   3'-GMP [extracellular space] + H+ [extracellular space] <=> H+ [cytosol] + 3'-GMP [cytosol]

8. 3  UMP transport in via proton symport
   3'-UMP [extracellular space] + H+ [extracellular space] <=> H+ [cytosol] + 3'-UMP [cytosol]

9. 4-Aminobenzoate transport via symport
   H+ [extracellular space] + 4-Aminobenzoate [extracellular space] <=> 4-Aminobenzoate [cytosol] + H+ [cytosol]

10. 4 aminobenzoate extracellular to cytosol
   4-Aminobenzoate [extracellular space] <=> 4-Aminobenzoate [cytosol]

11. 4-hydroxy-L-threonine transport
   4-Hydroxy-L-threonine [extracellular space] <=> 4-Hydroxy-L-threonine [periplasm]

12. 5 Methylthio D ribose transport inout via proton symport
   5-Methylthio-D-ribose [extracellular space] + H+ [extracellular space] <=> 5-Methylthio-D-ribose [cytosol] + H+ [cytosol]

13. 6 Phospho D gluconate transport inout via proton symport
   H+ [extracellular space] + 6-Phospho-D-gluconate [extracellular space] <=> 6-Phospho-D-gluconate [cytosol] + H+ [cytosol]

14. AAtr
   Acrylamide [extracellular space] <=> Acrylamide [cytosol]

15. L arabinitol transport via passive diffusion
   L Arabinitol [extracellular space] <=> L Arabinitol [cytosol]

16. ABTti
   L Arabinitol [cytosol] <=> L Arabinitol [extracellular space]

17. Acetaldehyde transport via diffusion, glyoxysome
   Acetaldehyde [cytosol] <=> Acetaldehyde [peroxisome/glyoxysome]

18. N acetyl D mannosamine proton symport
   N-Acetyl-D-mannosamine [extracellular space] + H+ [extracellular space] <=> N-Acetyl-D-mannosamine [cytosol] + H+ [cytosol]

19. ACYSBMNt
   Acetyl-cystine-bimane [cytosol] <=> Acetyl-cystine-bimane [extracellular space]

20. Adenosine transport in via proton symport
   Adenosine [extracellular space] + H+ [extracellular space] <=> Adenosine [cytosol] + H+ [cytosol]

21. L-alanine transport via ABC system
   ATP [cytosol] + H2O [cytosol] + L-Alanine [extracellular space] <=> ADP [cytosol] + L-Alanine [cytosol] + H+ [cytosol] + Phosphate [cytosol]

22. Transport reaction
   L-Alanine [cytosol] <=> L-Alanine [mitochondria]

23. ALACt2r
   H+ [extracellular space] + (S)-2-Acetolactate [extracellular space] <=> (S)-2-Acetolactate [cytosol] + H+ [cytosol]

24. AMP transport inout via proton symport
   AMP [extracellular space] + H+ [extracellular space] <=> AMP [cytosol] + H+ [cytosol]

25. AMP transport, nucleus
   AMP [cytosol] <=> AMP [nucleus]

26. Antimonite  transporter via uniport
   Antimonite Sb [cytosol] <=> Antimonite Sb [extracellular space]

27. L-arabinose transport via ABC system, EC 3.6.3.17
   ATP [cytosol] + H2O [cytosol] + L-Arabinose [extracellular space] <=> ADP [cytosol] + L-Arabinose [cytosol] + H+ [cytosol] + Phosphate [cytosol]

28. L-arabinose transport via proton symport
   L-Arabinose [extracellular space] + H+ [extracellular space] <=> L-Arabinose [cytosol] + H+ [cytosol]

29. ARB Dabc
   ATP [cytosol] + H2O [cytosol] + D Arabinose [extracellular space] <=> ADP [cytosol] + H+ [cytosol] + Phosphate [cytosol] + D Arabinose [cytosol]

30. L arginine phosphate transport inout via proton symport
   H+ [extracellular space] + L Arginine phosphate [extracellular space] <=> H+ [cytosol] + L Arginine phosphate [cytosol]

31. Arsenobetaine transport in via ABC system
   ATP [cytosol] + H2O [cytosol] + ARSENOBETAINE C5H11AsO2 [extracellular space] <=> ADP [cytosol] + H+ [cytosol] + Phosphate [cytosol] + ARSENOBETAINE C5H11AsO2 [cytosol]

32. Arsenobetaine transport in via proton symport
   H+ [extracellular space] + ARSENOBETAINE C5H11AsO2 [extracellular space] <=> H+ [cytosol] + ARSENOBETAINE C5H11AsO2 [cytosol]

33. Arsenate transporter
   Arsenate AsHO4 [cytosol] <=> Arsenate AsHO4 [extracellular space]

34. Arsenite transporter via uniport
   Arsenite AsH3O3 [cytosol] <=> Arsenite AsH3O3 [extracellular space]

35. L asparagine reversible transport via proton symport
   L-Asparagine [extracellular space] + H+ [extracellular space] <=> L-Asparagine [cytosol] + H+ [cytosol]

36. L-aspartate transport via ABC system, EC 3.6.3.21
   ATP [cytosol] + H2O [cytosol] + L-Aspartate [extracellular space] <=> ADP [cytosol] + L-Aspartate [cytosol] + H+ [cytosol] + Phosphate [cytosol]

37. L aspartate reversible transport via proton symport
   L-Aspartate [extracellular space] + H+ [extracellular space] <=> L-Aspartate [cytosol] + H+ [cytosol]

38. H+-exporting ATPase, EC 3.6.3.6
   ATP [cytosol] + H+ [cytosol] + H2O [cytosol] <=> ADP [cytosol] + Phosphate [cytosol] + 2 H+ [extracellular space]

39. Beta Alanine transport in via proton symport
   Beta-Alanine [extracellular space] + H+ [extracellular space] <=> Beta-Alanine [cytosol] + H+ [cytosol]

40. Bile acid transport in via sodium symport
   Sodium [extracellular space] + Bile acid [extracellular space] <=> Sodium [cytosol] + Bile acid [cytosol]

41. BMNt
   Bimane [cytosol] <=> Bimane [extracellular space]

42. Butanesulfonate transport via ABC system
   ATP [cytosol] + H2O [cytosol] + Butanesulfonate [extracellular space] <=> ADP [cytosol] + H+ [cytosol] + Phosphate [cytosol] + Butanesulfonate [cytosol]

43. Transport of L-Carnosine by hPT3 or hPT4 peptide transporter.
   Carn c [lysosome] <=> Carn c [cytosol]

44. CBIabc, EC 3.6.3.33
   ATP [cytosol] + H2O [cytosol] + Cobinamide [extracellular space] <=> ADP [cytosol] + Cobinamide [cytosol] + H+ [cytosol] + Phosphate [cytosol]

45. CBL1HBIabc
   ATP [cytosol] + H2O [cytosol] + Cob(I)alamin-HBI [extracellular space] <=> ADP [cytosol] + H+ [cytosol] + Phosphate [cytosol] + Cob(I)alamin-HBI [cytosol]

46. Cobalamin uptake in via ABC transport
   ATP [cytosol] + H2O [cytosol] + Cbl2 c [extracellular space] <=> ADP [cytosol] + H+ [cytosol] + Phosphate [cytosol] + Cbl2 c [cytosol]

47. Release of B12 by simple diffusion
   Adenosylcobalamin [cytosol] <=> Adenosylcobalamin [extracellular space]

48. Oligo-cellulose (6) transport via ABC system
   ATP [cytosol] + H2O [cytosol] + Cellulose (n=6 repeating units) [extracellular space] <=> ADP [cytosol] + H+ [cytosol] + Phosphate [cytosol] + Cellulose (n=6 repeating units) [cytosol]

49. Oligo-cellulose transport via ABC system
   ATP [cytosol] + H2O [cytosol] + Cellulose (n=4 repeating units) [extracellular space] <=> ADP [cytosol] + H+ [cytosol] + Phosphate [cytosol] + Cellulose (n=4 repeating units) [cytosol]

50. Cellobiose transport via ATP transporter
   ATP [cytosol] + H2O [cytosol] + Cellobiose [extracellular space] <=> ADP [cytosol] + H+ [cytosol] + Phosphate [cytosol] + Cellobiose [cytosol]

51. Cellobiose transport via PEP:Pyr PTS
   Phosphoenolpyruvate [periplasm] + Cellobiose [extracellular space] <=> Pyruvate [periplasm] + 6pgg c [cytosol]

52. Cellobiose transport via PEP:Pyr PTS
   Phosphoenolpyruvate [cytosol] + Cellobiose [extracellular space] <=> Pyruvate [periplasm] + 6pgg c [cytosol]

53. Methanethiol diffusion
   Methanethiol [extracellular space] <=> Methanethiol [cytosol]

54. CH4t
   Methane [extracellular space] <=> Methane [cytosol]

55. Chitobiose transport into periplasm
   Chitobiose [extracellular space] <=> Chitobiose [periplasm]

56. Chitobiose transport via PTS
   Phosphoenolpyruvate [cytosol] + Chitobiose [periplasm] <=> Pyruvate [cytosol] + Chitobiose-6-phosphate [cytosol]

57. N-Acetyl-D-glucosamine transport via PEP:Pyr PTS
   Phosphoenolpyruvate [cytosol] + N-Acetyl-D-glucosamine [extracellular space] <=> N-Acetyl-D-glucosamine 6-phosphate [cytosol] + Pyruvate [cytosol]

58. Arbutin transport via PEPPyr PTS
   Phosphoenolpyruvate [cytosol] + Arbutin [extracellular space] <=> Arbutin 6-phosphate [cytosol] + Pyruvate [cytosol]

59. D-fructose transport via PEP:Pyr PTS
   Phosphoenolpyruvate [cytosol] + D-Fructose [extracellular space] <=> D-Fructose 1-phosphate [cytosol] + Pyruvate [cytosol]

60. Galactitol transport via PEP:Pyr PTS
   Phosphoenolpyruvate [cytosol] + Galactitol [extracellular space] <=> Galactitol 1-phosphate [cytosol] + Pyruvate [cytosol]

61. D-glucosamine transport via PEP:Pyr PTS
   Phosphoenolpyruvate [cytosol] + D-Glucosamine [extracellular space] <=> D-Glucosamine 6-phosphate [cytosol] + Pyruvate [cytosol]

62. D-glucose transport via PEP:Pyr PTS
   Phosphoenolpyruvate [cytosol] + D-Glucose [extracellular space] <=> D-Glucose 6-phosphate [cytosol] + Pyruvate [cytosol]

63. Glucose-6-phosphate transport via phosphate antiport
   2 Phosphate [cytosol] + D-Glucose 6-phosphate [extracellular space] <=> D-Glucose 6-phosphate [cytosol] + 2 Phosphate [extracellular space]

64. Lactose transport via PEP:Pyr PTS
   Phosphoenolpyruvate [cytosol] + Lactose [extracellular space] <=> Pyruvate [cytosol] + Lactose-6-phosphate [cytosol]

65. Maltose transport via PEP:Pyr PTS
   Phosphoenolpyruvate [cytosol] + Maltose [extracellular space] <=> Maltose 6'-phosphate [cytosol] + Pyruvate [cytosol]

66. D-mannose transport via PEP:Pyr PTS
   Phosphoenolpyruvate [cytosol] + D-Mannose [extracellular space] <=> D-Mannose 6-phosphate [cytosol] + Pyruvate [cytosol]

67. MAN6P transport inout via proton symport
   H+ [extracellular space] + D-Mannose 6-phosphate [extracellular space] <=> H+ [cytosol] + D-Mannose 6-phosphate [cytosol]

68. Mannitol transport via PEP:Pyr PTS
   Phosphoenolpyruvate [cytosol] + D-Mannitol [extracellular space] <=> D-Mannitol 1-phosphate [cytosol] + Pyruvate [cytosol]

69. Salicin transport via PEP:Pyr PTS
   Phosphoenolpyruvate [cytosol] + Salicin [extracellular space] <=> Pyruvate [cytosol] + Salicin 6-phosphate [cytosol]

70. Sucrose transport via PEP:Pyr PTS
   Phosphoenolpyruvate [cytosol] + Sucrose [extracellular space] <=> Pyruvate [cytosol] + Sucrose 6-phosphate [cytosol]

71. Trehalose transport via PEP:Pyr PTS, EC 2.7.1.69
   Phosphoenolpyruvate [cytosol] + Trehalose [extracellular space] <=> Pyruvate [cytosol] + Alpha,alpha'-Trehalose 6-phosphate [cytosol]

72. Choline transport via ABC system
   ATP [cytosol] + H2O [cytosol] + Choline [extracellular space] <=> ADP [cytosol] + Choline [cytosol] + H+ [cytosol] + Phosphate [cytosol]

73. Choline sulfate transport in via ABC system
   ATP [cytosol] + H2O [cytosol] + Choline sulfate [extracellular space] <=> ADP [cytosol] + H+ [cytosol] + Phosphate [cytosol] + Choline sulfate [cytosol]

74. Citrate transport via ABC system
   ATP [cytosol] + H2O [cytosol] + Citrate [extracellular space] <=> ADP [cytosol] + Citrate [cytosol] + H+ [cytosol] + Phosphate [cytosol]

75. Citrate transport via acetate antiport
   Acetate [cytosol] + Citrate [extracellular space] <=> Citrate [cytosol] + Acetate [extracellular space]

76. Citrate transport in via Mg complex
   Citrate [extracellular space] + H+ [extracellular space] + Magnesium [extracellular space] <=> Citrate [cytosol] + H+ [cytosol] + Magnesium [cytosol]

77. Citrate transport in via Mn complex
   Citrate [extracellular space] + H+ [extracellular space] + Mn2+ [extracellular space] <=> Citrate [cytosol] + H+ [cytosol] + Mn2+ [cytosol]

78. Citrate transport in via Ni complex
   Citrate [extracellular space] + H+ [extracellular space] + Nickel [extracellular space] <=> Citrate [cytosol] + H+ [cytosol] + Nickel [cytosol]

79. Citrate transport in via Co complex
   Citrate [extracellular space] + Co2+ [extracellular space] + H+ [extracellular space] <=> Citrate [cytosol] + Co2+ [cytosol] + H+ [cytosol]

80. Citrate transport in via Ca complex
   Calcium [extracellular space] + Citrate [extracellular space] + H+ [extracellular space] <=> Calcium [cytosol] + Citrate [cytosol] + H+ [cytosol]

81. Calcium efflux  via ABC system, EC 3.6.3, 3.6.3.8
   ATP [cytosol] + Calcium [cytosol] + H2O [cytosol] <=> ADP [cytosol] + H+ [cytosol] + Phosphate [cytosol] + Calcium [extracellular space]

82. Calcium transport inout via proton antiporter
   Calcium [cytosol] + H+ [extracellular space] <=> H+ [cytosol] + Calcium [extracellular space]

83. Citrate transport in via Zn complex
   Citrate [extracellular space] + H+ [extracellular space] + Zinc [extracellular space] <=> Citrate [cytosol] + H+ [cytosol] + Zinc [cytosol]

84. Iron  III  dicitrate transport via ABC system
   ATP [cytosol] + H2O [cytosol] + 2 Citrate [extracellular space] + Fe3+ [extracellular space] <=> ADP [cytosol] + 2 Citrate [cytosol] + Fe3+ [cytosol] + H+ [cytosol] + Phosphate [cytosol]

85. Dicarboxylate/tricarboxylate carrier (mal:cit), mitochondrial
   L-Malate [cytosol] + Citrate [mitochondria] <=> Citrate [cytosol] + L-Malate [mitochondria]

86. Iron (III) transport via ABC system, EC 3.6.3.30
   ATP [cytosol] + H2O [cytosol] + Fe3+ [extracellular space] <=> ADP [cytosol] + Fe3+ [cytosol] + H+ [cytosol] + Phosphate [cytosol]

87. Transport of ferrous iron into blood
   Fe3+ [cytosol] <=> Fe3+ [extracellular space]

88. Ferric iron uptake, plasma membrane
   Fe3+ [extracellular space] <=> Fe3+ [cytosol]

89. Zinc transport out via antiport
   Zinc [cytosol] + H+ [extracellular space] + Potassium [extracellular space] <=> H+ [cytosol] + Potassium [cytosol] + Zinc [extracellular space]

90. Cadminum transport out via antiport
   Cadmium [cytosol] + H+ [extracellular space] + Potassium [extracellular space] <=> H+ [cytosol] + Potassium [cytosol] + Cadmium [extracellular space]

91. Cadmium transport out via ABC system, EC 3.6.3.46
   ATP [cytosol] + Cadmium [cytosol] + H2O [cytosol] <=> ADP [cytosol] + H+ [cytosol] + Phosphate [cytosol] + Cadmium [extracellular space]

92. CD2abc2, EC 3.6.3.46
   ATP [cytosol] + H2O [cytosol] + Cadmium [extracellular space] <=> ADP [cytosol] + Cadmium [cytosol] + H+ [cytosol] + Phosphate [cytosol]

93. Potassium ABC transporter, EC 3.6.3.12
   ATP [cytosol] + H2O [cytosol] + Potassium [extracellular space] <=> ADP [cytosol] + H+ [cytosol] + Potassium [cytosol] + Phosphate [cytosol]

94. KHte
   H+ [cytosol] + Potassium [extracellular space] <=> Potassium [cytosol] + H+ [extracellular space]

95. Potassium transport via uniport (facilitated diffusion)
   Potassium [extracellular space] <=> Potassium [cytosol]

96. NaKt 1, EC 3.6.3.9
   ATP [cytosol] + H2O [cytosol] + Sodium [cytosol] + Potassium [extracellular space] <=> ADP [cytosol] + H+ [cytosol] + Potassium [cytosol] + Phosphate [cytosol] + Sodium [extracellular space]

97. NAKtr
   Potassium [cytosol] + Sodium [extracellular space] <=> Sodium [cytosol] + Potassium [extracellular space]

98. Ammonium transport out via K+ antiport
   Potassium [cytosol] + Ammonium [extracellular space] <=> Ammonium [cytosol] + Potassium [extracellular space]

99. Utilized transport
   Potassium [cytosol] <=> Potassium [extracellular space]

100. Zinc transport via ABC system, EC 3.6.3.5
   ATP [cytosol] + H2O [cytosol] + Zinc [extracellular space] <=> ADP [cytosol] + H+ [cytosol] + Phosphate [cytosol] + Zinc [cytosol]

101. Cobalt transport via ABC system
   ATP [cytosol] + H2O [cytosol] + Co2+ [extracellular space] <=> ADP [cytosol] + Co2+ [cytosol] + H+ [cytosol] + Phosphate [cytosol]

102. Cobalt (Co+2) transport via diffusion (extracellular to cytoplasm)
   Co2+ [cytosol] <=> Co2+ [extracellular space]

103. Nickel transport via ABC system, EC 3.6.3.24
   ATP [cytosol] + H2O [cytosol] + Nickel [extracellular space] <=> ADP [cytosol] + H+ [cytosol] + Nickel [cytosol] + Phosphate [cytosol]

104. Nickel transport in/out via permease(noH+)
   Nickel [cytosol] <=> Nickel [extracellular space]

105. Manganese transport via ABC system, EC 3.6.3.35
   ATP [cytosol] + H2O [cytosol] + Mn2+ [extracellular space] <=> ADP [cytosol] + H+ [cytosol] + Mn2+ [cytosol] + Phosphate [cytosol]

106. Manganese transport in via proton symport
   H+ [extracellular space] + Mn2+ [extracellular space] <=> H+ [cytosol] + Mn2+ [cytosol]

107. Isocitrate transport in via Mg complex
   H+ [extracellular space] + Magnesium [extracellular space] + Isocitrate [extracellular space] <=> H+ [cytosol] + Isocitrate [cytosol] + Magnesium [cytosol]

108. Magnesium transport via ABC system, EC 3.6.3.2
   ATP [cytosol] + H2O [cytosol] + Magnesium [extracellular space] <=> ADP [cytosol] + H+ [cytosol] + Magnesium [cytosol] + Phosphate [cytosol]

109. Divalent cation (Mg2+) transport system, extracellular
   Magnesium [extracellular space] <=> Magnesium [cytosol]

110. Magnesium transport in/out via permease (no H+)
   Magnesium [cytosol] <=> Magnesium [extracellular space]

111. Citrate-Mg transport in via proton symport
   H+ [extracellular space] + Citrate-Mg [extracellular space] <=> H+ [cytosol] + Citrate-Mg [cytosol]

112. Citrulline reversible transport via proton symport
   H+ [extracellular space] + L-Citrulline [extracellular space] <=> L-Citrulline [cytosol] + H+ [cytosol]

113. Citrulline transport via diffusion, mitochondria
   L-Citrulline [cytosol] <=> L-Citrulline [mitochondria]

114. Major Facilitator(MFS) TCDB:2.A.1.14.6
   Chloride [extracellular space] <=> Chloride [cytosol]

115. Chloride transport via proton antiport (2:1) (periplasm)
   H+ [cytosol] + 2 Chloride [extracellular space] <=> 2 Chloride [cytosol] + H+ [extracellular space]

116. CMP transport inout via proton symport
   CMP [extracellular space] + H+ [extracellular space] <=> CMP [cytosol] + H+ [cytosol]

117. CO2 transport via diffusion ( cytosol to periplasm )
   CO2 [cytosol] <=> CO2 [periplasm]

118. COAt
   CoA [extracellular space] <=> CoA [cytosol]

119. L-carnitine transport via ABC system
   ATP [cytosol] + H2O [cytosol] + L-Carnitine [extracellular space] <=> ADP [cytosol] + L-Carnitine [cytosol] + H+ [cytosol] + Phosphate [cytosol]

120. Chromate transport out via proton antiport
   H+ [extracellular space] + Chromate [cytosol] <=> H+ [cytosol] + Chromate [extracellular space]

121. Cytosine transport in via proton symport
   Cytosine [extracellular space] + H+ [extracellular space] <=> Cytosine [cytosol] + H+ [cytosol]

122. Crotonobetaine transport in via ABC system
   ATP [cytosol] + H2O [cytosol] + Crotonobetaine [extracellular space] <=> ADP [cytosol] + Crotonobetaine [cytosol] + H+ [cytosol] + Phosphate [cytosol]

123. L-cysteine transport via ABC system, EC 3.6.3.21
   ATP [cytosol] + H2O [cytosol] + L-Cysteine [extracellular space] <=> ADP [cytosol] + L-Cysteine [cytosol] + H+ [cytosol] + Phosphate [cytosol]

124. Cys Gly transport in via symport
   Cys-Gly [extracellular space] + H+ [extracellular space] <=> Cys-Gly [cytosol] + H+ [cytosol]

125. Dipeptide transport via ABC system  cgly
   ATP [cytosol] + H2O [cytosol] + Cys-Gly [extracellular space] <=> ADP [cytosol] + Cys-Gly [cytosol] + H+ [cytosol] + Phosphate [cytosol]

126. L cystine transport via ABC system
   ATP [cytosol] + H2O [cytosol] + L-Cystathionine [extracellular space] <=> ADP [cytosol] + L-Cystathionine [cytosol] + H+ [cytosol] + Phosphate [cytosol]

127. Cytidine transport in via proton symport
   Cytidine [extracellular space] + H+ [extracellular space] <=> Cytidine [cytosol] + H+ [cytosol]

128. Diacetyl transport out via proton antiport
   H+ [extracellular space] + Diacetyl [cytosol] <=> H+ [cytosol] + Diacetyl [extracellular space]

129. D-alanine transport via proton symport
   D-Alanine [extracellular space] + H+ [extracellular space] <=> D-Alanine [cytosol] + H+ [cytosol]

130. Deoxynucleotide carrier (datp), mitochondrial
   DADP [cytosol] + DATP [mitochondria] <=> DATP [cytosol] + DADP [mitochondria]

131. Deoxynucleotide carrier (dctp), mitochondrial
   DCDP [cytosol] + DCTP [mitochondria] <=> DCTP [cytosol] + DCDP [mitochondria]

132. Dodecanoate transport via proton symport
   Dodecanoate (n-C12:0) [periplasm] + H+ [periplasm] <=> Dodecanoate (n-C12:0) [cytosol] + H+ [cytosol]

133. Dextrin transport in via proton symport
   H+ [extracellular space] + Dextrin [extracellular space] <=> H+ [cytosol] + Dextrin [cytosol]

134. Dihydroxyacetone transport via facilitated diffusion
   Dihydroxyacetone [extracellular space] <=> Dihydroxyacetone [cytosol]

135. Dipeptide transport via ABC system  ala asp
   ATP [cytosol] + H2O [cytosol] + Ala L asp L [extracellular space] <=> ADP [cytosol] + H+ [cytosol] + Phosphate [cytosol] + Ala L asp L [cytosol]

136. Dipeptide transport via ABC system  gly glu
   ATP [cytosol] + H2O [cytosol] + Gly glu L [extracellular space] <=> ADP [cytosol] + H+ [cytosol] + Phosphate [cytosol] + Gly glu L [cytosol]

137. Dipeptide transport via ABC system  gly met
   ATP [cytosol] + H2O [cytosol] + Gly Met [extracellular space] <=> ADP [cytosol] + H+ [cytosol] + Phosphate [cytosol] + Gly Met [cytosol]

138. Dipeptide transport via ABC system  met ala
   ATP [cytosol] + H2O [cytosol] + Met L ala L [extracellular space] <=> ADP [cytosol] + H+ [cytosol] + Phosphate [cytosol] + Met L ala L [cytosol]

139. Dipeptide transport via ABC system  gly asp
   ATP [cytosol] + H2O [cytosol] + Gly asp L [extracellular space] <=> ADP [cytosol] + H+ [cytosol] + Phosphate [cytosol] + Gly asp L [cytosol]

140. Dipeptide transport via ABC system  gly pro L
   ATP [cytosol] + H2O [cytosol] + Gly pro L [extracellular space] <=> ADP [cytosol] + H+ [cytosol] + Phosphate [cytosol] + Gly pro L [cytosol]

141. Dipeptide transport via ABC system  ala gln
   ATP [cytosol] + H2O [cytosol] + Ala Gln [extracellular space] <=> ADP [cytosol] + H+ [cytosol] + Phosphate [cytosol] + Ala Gln [cytosol]

142. Dipeptide transport via ABC system  ala glu
   ATP [cytosol] + H2O [cytosol] + Ala L glu L [extracellular space] <=> ADP [cytosol] + H+ [cytosol] + Phosphate [cytosol] + Ala L glu L [cytosol]

143. Dipeptide transport via ABC system  ala gly
   ATP [cytosol] + H2O [cytosol] + L alanylglycine [extracellular space] <=> ADP [cytosol] + H+ [cytosol] + Phosphate [cytosol] + L alanylglycine [cytosol]

144. Dipeptide transport via ABC system  ala his
   ATP [cytosol] + H2O [cytosol] + Ala His [extracellular space] <=> ADP [cytosol] + H+ [cytosol] + Phosphate [cytosol] + Ala His [cytosol]

145. Dipeptide transport via ABC system  ala leu
   ATP [cytosol] + H2O [cytosol] + Ala Leu [extracellular space] <=> ADP [cytosol] + H+ [cytosol] + Phosphate [cytosol] + Ala Leu [cytosol]

146. Dipeptide transport via ABC system  ala thr
   ATP [cytosol] + H2O [cytosol] + Ala L Thr L [extracellular space] <=> ADP [cytosol] + H+ [cytosol] + Phosphate [cytosol] + Ala L Thr L [cytosol]

147. Dipeptide transport via ABC system  gly asn
   ATP [cytosol] + H2O [cytosol] + Gly asn L [extracellular space] <=> ADP [cytosol] + H+ [cytosol] + Phosphate [cytosol] + Gly asn L [cytosol]

148. Dipeptide transport via ABC system  gly gln
   ATP [cytosol] + H2O [cytosol] + Gly Gln [extracellular space] <=> ADP [cytosol] + H+ [cytosol] + Phosphate [cytosol] + Gly Gln [cytosol]

149. Djenkolate transporter via ABC system
   ATP [cytosol] + H2O [cytosol] + Djenkolate [extracellular space] <=> ADP [cytosol] + H+ [cytosol] + Phosphate [cytosol] + Djenkolate [cytosol]

150. D-lactate transport out via proton symport
   H+ [cytosol] + D-Lactate [cytosol] <=> H+ [extracellular space] + D-Lactate [extracellular space]

151. DMAt
   H+ [extracellular space] + Dimethylamine [extracellular space] <=> H+ [cytosol] + Dimethylamine [cytosol]

152. DMSt
   Dimethyl sulfide [extracellular space] <=> Dimethyl sulfide [cytosol]

153. DsbA protein reoxidation reaction (aerobic)
   Ubiquinone-8 [cytosol] + Periplasmic protein disulfide isomerase I (reduced) [periplasm] <=> Ubiquinol-8 [cytosol] + Periplasmic protein disulfide isomerase I (oxidized) [periplasm]

154. DsbA protein reoxidation reaction (anaerobic)
   Menaquinone 8 [cytosol] + Periplasmic protein disulfide isomerase I (reduced) [periplasm] <=> Menaquinol 8 [cytosol] + Periplasmic protein disulfide isomerase I (oxidized) [periplasm]

155. D-serine transport via proton symport
   H+ [extracellular space] + D-Serine [extracellular space] <=> H+ [cytosol] + D-Serine [cytosol]

156. DTMP transport inout via proton symport
   DTMP [extracellular space] + H+ [extracellular space] <=> DTMP [cytosol] + H+ [cytosol]

157. Deoxynucleotide carrier (dttp), mitochondrial
   DTDP [cytosol] + DTTP [mitochondria] <=> DTTP [cytosol] + DTDP [mitochondria]

158. 1-deoxy-d-xyluose transport
   1-deoxy-D-xylulose [extracellular space] <=> 1-deoxy-D-xylulose [periplasm]

159. Ecotine transport in via ABC system
   ATP [cytosol] + H2O [cytosol] + Ectoine [extracellular space] <=> ADP [cytosol] + H+ [cytosol] + Phosphate [cytosol] + Ectoine [cytosol]

160. Ethanolamine transport inout via proton symport
   Ethanolamine [extracellular space] + H+ [extracellular space] <=> Ethanolamine [cytosol] + H+ [cytosol]

161. Ethanesulfonate transport via ABC system
   ATP [cytosol] + H2O [cytosol] + Ethanesulfonate [extracellular space] <=> ADP [cytosol] + H+ [cytosol] + Phosphate [cytosol] + Ethanesulfonate [cytosol]

162. Ethanol transport out via proton antiport
   Ethanol [cytosol] + H+ [extracellular space] <=> H+ [cytosol] + Ethanol [extracellular space]

163. Ethanol transport output via diffusion
   Ethanol [cytosol] <=> Ethanol [extracellular space]

164. Fructose 6 phosphate transport via phosphate antiport
   2 Phosphate [cytosol] + D-Fructose 6-phosphate [extracellular space] <=> D-Fructose 6-phosphate [cytosol] + 2 Phosphate [extracellular space]

165. Iron (II) transport via ABC system
   ATP [cytosol] + H2O [cytosol] + Fe2+ [extracellular space] <=> ADP [cytosol] + Fe2+ [cytosol] + H+ [cytosol] + Phosphate [cytosol]

166. Ferrichrome transport via ABC system
   ATP [cytosol] + H2O [cytosol] + Ferrichrome C24H38FeN9O11 [extracellular space] <=> ADP [cytosol] + H+ [cytosol] + Phosphate [cytosol] + Ferrichrome C24H38FeN9O11 [cytosol]

167. Ferroxamine transport via ABC system
   ATP [cytosol] + H2O [cytosol] + Ferroxamine C25H46FeN6O8 [extracellular space] <=> ADP [cytosol] + H+ [cytosol] + Phosphate [cytosol] + Ferroxamine C25H46FeN6O8 [cytosol]

168. Folate transport via proton simport
   H+ [extracellular space] + Folate [extracellular space] <=> H+ [cytosol] + Folate [cytosol]

169. Facilitated diffusion
   Folate [extracellular space] <=> Folate [cytosol]

170. Fructose transport via ATP transporter
   ATP [cytosol] + H2O [cytosol] + D-Fructose [extracellular space] <=> ADP [cytosol] + D-Fructose [cytosol] + H+ [cytosol] + Phosphate [cytosol]

171. D-fructose transport in via proton symport (periplasm)
   D-Fructose [periplasm] + H+ [periplasm] <=> D-Fructose [cytosol] + H+ [cytosol]

172. Fumarate transport via diffusion (periplasm to cytosol)
   Fumarate [periplasm] + H+ [periplasm] <=> Fumarate [cytosol] + H+ [cytosol]

173. Fumarate reversible transport via symport
   Fumarate [extracellular space] + H+ [extracellular space] <=> Fumarate [cytosol] + H+ [cytosol]

174. FUMt3
   Fumarate [cytosol] + H+ [extracellular space] <=> H+ [cytosol] + Fumarate [extracellular space]

175. Mitochondrial Carrier (MC) TCDB:2.A.29.2.2
   Fumarate [cytosol] + Succinate [mitochondria] <=> Succinate [cytosol] + Fumarate [mitochondria]

176. Succinate efflux via proton symport
   H+ [cytosol] + Succinate [cytosol] <=> H+ [extracellular space] + Succinate [extracellular space]

177. Tartrate/succinate antiporter
   Succinate [cytosol] + L-tartrate [extracellular space] <=> L-tartrate [cytosol] + Succinate [extracellular space]

178. Succinate transport via diffusion (periplasm to cytosol)
   H+ [periplasm] + Succinate [periplasm] <=> H+ [cytosol] + Succinate [cytosol]

179. Glucose 1 phosphate transport via phosphate antiport
   2 Phosphate [cytosol] + D-Glucose 1-phosphate [extracellular space] <=> D-Glucose 1-phosphate [cytosol] + 2 Phosphate [extracellular space]

180. D-galactose transport via ABC system, EC 3.6.3.17
   ATP [cytosol] + H2O [cytosol] + D-Galactose [extracellular space] <=> ADP [cytosol] + D-Galactose [cytosol] + H+ [cytosol] + Phosphate [cytosol]

181. D galactose transport in via proton symport
   D-Galactose [extracellular space] + H+ [extracellular space] <=> D-Galactose [cytosol] + H+ [cytosol]

182. D-galactonate transport via proton symport, reversible
   D-Galactonate [extracellular space] + H+ [extracellular space] <=> D-Galactonate [cytosol] + H+ [cytosol]

183. Galactarate transport in via proton symport
   H+ [extracellular space] + D Galactarate [extracellular space] <=> H+ [cytosol] + D Galactarate [cytosol]

184. Galactomannan transport via ABC system
   ATP [cytosol] + H2O [cytosol] + Galactomannan(n=4 repeat units mannose, alpha-1,4 man) [extracellular space] <=> ADP [cytosol] + H+ [cytosol] + Phosphate [cytosol] + Galactomannan(n=4 repeat units mannose, alpha-1,4 man) [cytosol]

185. Galactomannan transport via ABC system
   ATP [cytosol] + H2O [cytosol] + Galactomannan(n=6 repeat units mannose, alpha-1,4 man) [extracellular space] <=> ADP [cytosol] + H+ [cytosol] + Phosphate [cytosol] + Galactomannan(n=6 repeat units mannose, alpha-1,4 man) [cytosol]

186. D-galacturonate transport via proton symport, reversible
   D-Galacturonate [extracellular space] + H+ [extracellular space] <=> D-Galacturonate [cytosol] + H+ [cytosol]

187. Gamma butyrobetaine transport in via ABC system
   ATP [cytosol] + H2O [cytosol] + Gamma-butyrobetaine [extracellular space] <=> ADP [cytosol] + Gamma-butyrobetaine [cytosol] + H+ [cytosol] + Phosphate [cytosol]

188. D-glucose transport via ABC system, EC 3.6.3.17
   ATP [cytosol] + H2O [cytosol] + D-Glucose [extracellular space] <=> ADP [cytosol] + D-Glucose [cytosol] + H+ [cytosol] + Phosphate [cytosol]

189. Glucosylglycerol transport via diffusion (extracellular to periplasm)
   2-(beta-D-Glucosyl)-sn-glycerol [extracellular space] <=> 2-(beta-D-Glucosyl)-sn-glycerol [periplasm]

190. Glucosylglycerol ABC transporter (periplasm)
   ATP [cytosol] + H2O [cytosol] + 2-(beta-D-Glucosyl)-sn-glycerol [periplasm] <=> ADP [cytosol] + H+ [cytosol] + Phosphate [cytosol] + 2-(beta-D-Glucosyl)-sn-glycerol [cytosol]

191. Glucomannan transport via ABC system
   ATP [cytosol] + H2O [cytosol] + Glucomannan (n=4 repeat units, glc beta-1,4 man) [extracellular space] <=> ADP [cytosol] + H+ [cytosol] + Phosphate [cytosol] + Glucomannan (n=4 repeat units, glc beta-1,4 man) [cytosol]

192. Glucomannan transport via ABC system
   ATP [cytosol] + H2O [cytosol] + Glucomannan (n=6 repeat units, glc beta-1,4 man) [extracellular space] <=> ADP [cytosol] + H+ [cytosol] + Phosphate [cytosol] + Glucomannan (n=6 repeat units, glc beta-1,4 man) [cytosol]

193. D gluconate transport via proton symport
   H+ [extracellular space] + D Gluconate [extracellular space] <=> H+ [cytosol] + D Gluconate [cytosol]

194. D-gluconate transport via proton symport, reversible
   D-Gluconate [extracellular space] + H+ [extracellular space] <=> D-Gluconate [cytosol] + H+ [cytosol]

195. D-glucuronate transport via proton symport, reversible
   D-Glucuronate [extracellular space] + H+ [extracellular space] <=> D-Glucuronate [cytosol] + H+ [cytosol]

196. L-glutamine transport via ABC system, EC 3.6.3.21
   ATP [cytosol] + H2O [cytosol] + L-Glutamine [extracellular space] <=> ADP [cytosol] + L-Glutamine [cytosol] + H+ [cytosol] + Phosphate [cytosol]

197. L-glutamate transport via ABC system, EC 3.6.3.21
   ATP [cytosol] + H2O [cytosol] + L-Glutamate [extracellular space] <=> ADP [cytosol] + L-Glutamate [cytosol] + H+ [cytosol] + Phosphate [cytosol]

198. L glutamate transport via proton symport  reversible
   L-Glutamate [extracellular space] + H+ [extracellular space] <=> L-Glutamate [cytosol] + H+ [cytosol]

Subsystem: Transport